GCF_023008265.1 (pascalaldo/bigg_models_data): Reactions with no subsystem
Organism: an organism or community that the file does not name
207 reactions and 8 genes.

1. AMP deaminase
   AMP + H2O => IMP + Ammonia  (cytosol)
   Genes: CLOINNGCF_023008265_00545

2. Anthranilate synthase (NH3)
   Chorismate + Ammonia => Anthranilate + H2O + Pyruvate  (cytosol)
   Genes: CLOINNGCF_023008265_01845

3. Pyruvate acetaldehydetransferase (decarboxylating)
   2 H+ + Pyruvate + Thiamine diphosphate => 2-(alpha-Hydroxyethyl)thiamine diphosphate + CO2  (cytosol)
   Genes: CLOINNGCF_023008265_10465

4. 2-aceto-2-hydroxybutanoate synthase
   2-(alpha-Hydroxyethyl)thiamine diphosphate + 2-Oxobutanoate => (S)-2-Aceto-2-hydroxybutanoate + H+ + Thiamine diphosphate  (cytosol)
   Genes: CLOINNGCF_023008265_10465

5. Biomass reaction
   0.000223 10-Formyltetrahydrofolate + 0.513689 L-Alanine + 0.000223 S-Adenosyl-L-methionine + 0.295792 L-Arginine + 0.241055 L-Asparagine + 0.241055 L-Aspartate + 54.1248 ATP + 0.005205 Calcium + 0.005205 Chloride + 0.000576 Coenzyme A + 0.0001 Co2+ + 0.133508 CTP + 0.000709 Copper + 0.09158 L-Cysteine + 0.026166 DATP + 0.027017 DCTP + 0.027017 DGTP + 0.026166 DTTP + 0.000223 Flavin adenine dinucleotide oxidized + 0.006715 Fe2+ + 0.007808 Iron (Fe3+) + 0.26316 L-Glutamine + 0.26316 L-Glutamate + 0.612638 Glycine + 0.215096 GTP + 48.6015 H2O + 0.094738 L-Histidine + 0.290529 L-Isoleucine + 0.195193 Potassium + 0.450531 L-Leucine + 0.343161 L-Lysine + 0.153686 L-Methionine + 0.008675 Magnesium + 0.000223 5,10-Methylenetetrahydrofolate + 0.000691 Manganese + 0.0001 Menaquinol 8 + 0.001831 Nicotinamide adenine dinucleotide + 0.000447 Nicotinamide adenine dinucleotide phosphate + 0.185265 L-Phenylalanine + 0.221055 L-Proline + 0.000223 Pyridoxal 5'-phosphate + 0.000223 Riboflavin C17H20N4O6 + 0.215792 L-Serine + 0.004338 Sulfate + 0.000223 5,6,7,8-Tetrahydrofolate + 0.000223 Thiamine diphosphate + 0.253687 L-Threonine + 0.056843 L-Tryptophan + 0.137896 L-Tyrosine + 0.1 Undecaprenyl-diphospho-N-acetylmuramoyl-(N-acetylglucosamine)-L-ala-D-glu-meso-2,6-diaminopimeloyl-D-ala-D-ala + 0.144104 UTP + 0.423162 L-Valine + 0.000341 Zinc => 53.95 ADP + 53.95 H+ + 53.9457 Phosphate + 0.773903 Diphosphate  (cytosol)

6. Acetolactate synthase
   2-(alpha-Hydroxyethyl)thiamine diphosphate + Pyruvate => (S)-2-Acetolactate + H+ + Thiamine diphosphate  (cytosol)
   Genes: CLOINNGCF_023008265_10465

7. CTP synthase (NH3)
   ATP + Ammonia + UTP => ADP + CTP + H+ + Phosphate  (cytosol)
   Genes: CLOINNGCF_023008265_08820

8. 1 4 dihydroxy 2 naphthoate octaprenyltransferase
   1,4-Dihydroxy-2-naphthoate + Nicotinamide adenine dinucleotide + All-trans-Octaprenyl diphosphate => 2-Demethylmenaquinone 8 + CO2 + Nicotinamide adenine dinucleotide - reduced + Diphosphate  (cytosol)

9. Aldose 1 epimerase
   D-Galactose <=> Alpha D galactose  (cytosol)

10. Galactokinase
   Alpha D galactose + ATP => ADP + Alpha-D-Galactose 1-phosphate + H+  (cytosol)
   Genes: CLOINNGCF_023008265_02805

11. Glutamine synthetase
   ATP + L-Glutamate + Ammonia => ADP + L-Glutamine + Phosphate  (cytosol)
   Genes: CLOINNGCF_023008265_09760

12. Carboxylic acid dissociation
   H+ + Bicarbonate <=> Carbonic acid  (cytosol)
   Genes: none (spontaneous)

13. NADH oxidase, EC 1.6.3.1, 1.6.3.3
   H+ + Nicotinamide adenine dinucleotide - reduced + O2 => Hydrogen peroxide + Nicotinamide adenine dinucleotide  (cytosol)
   Genes: CLOINNGCF_023008265_00090 and CLOINNGCF_023008265_00095

14. 2-3-dihydroxybenzoylserine trimer Exchange
   2-3-dihydroxybenzoylserine trimer <=>  (extracellular space)

15. EX_2ameph_e
   2-Aminoethylphosphonate <=>  (extracellular space)

16. 2  Hydroxymethyl phenol exchange
   2 Hydroxymethyl phenol <=>  (extracellular space)

17. 2 Phosphoglycolate exchange
   2-Phosphoglycolate <=>  (extracellular space)

18. 4-Aminobutanoate exchange
   4-Aminobutanoate <=>  (extracellular space)

19. 4-Amino-5-hydroxymethyl-2-methylpyrimidin e exchange
   4-Amino-5-hydroxymethyl-2-methylpyrimidine <=>  (extracellular space)

20. 4-Hydroxy-benzyl alcohol exchange
   4-Hydroxy-benzyl alcohol <=>  (extracellular space)

21. 5-Dehydro-D-gluconate exchange
   5-Dehydro-D-gluconate <=>  (extracellular space)

22. L-alanine-L-glutamate exchange
   L-alanine-L-glutamate <=>  (extracellular space)

23. R  3 Hydroxy 4Z decenic acid exchange
   3 Hydroxy 4Z decenic acid <=>  (extracellular space)

24. R  3 hydroxydecanoic acid exchange
   3 hydroxydecanoic acid <=>  (extracellular space)

25. L Arabinitol exchange
   L Arabinitol <=>  (extracellular space)

26. Acetaldehyde exchange
   Acetaldehyde <=>  (extracellular space)

27. N-Acetyl-D-glucosamine exchange
   N-Acetyl-D-glucosamine <=>  (extracellular space)

28. N-Acetyl-D-mannosamine exchange
   N-Acetyl-D-mannosamine <=>  (extracellular space)

29. EX actn R LPAREN e RPAREN
   R Acetoin <=>  (extracellular space)

30. Adenine exchange
   Adenine <=>  (extracellular space)

31. Ala L asp L exchange
   Ala L asp L <=>  (extracellular space)

32. Ala L glu L exchange
   Ala L glu L <=>  (extracellular space)

33. EX_ala_L_thr__L_e
   Ala-L-Thr-L <=>  (extracellular space)

34. D-Alanine exchange
   D-Alanine <=>  (extracellular space)

35. L-Alanine exchange
   L-Alanine <=>  (extracellular space)

36. Ala-gln exchange
   Ala-Gln <=>  (extracellular space)

37. Ala-His exchange
   Ala-His <=>  (extracellular space)

38. Ala-leu exchange
   Ala-Leu <=>  (extracellular space)

39. D-Alanyl-D-alanine exchange
   D-Alanyl-D-alanine <=>  (extracellular space)

40. L-alanylglycine exchange
   L-alanylglycine <=>  (extracellular space)

41. N-Acetyl-D-glucosamine(anhydrous)N-Acetylmuramic acid exchange
   N-Acetyl-D-glucosamine(anhydrous)N-Acetylmuramic acid <=>  (extracellular space)

42. L-Arabinose exchange
   L-Arabinose <=>  (extracellular space)

43. Arbutin exchange
   Arbutin <=>  (extracellular space)

44. L-Arginine exchange
   L-Arginine <=>  (extracellular space)

45. L-Ascorbate exchange
   L-Ascorbate <=>  (extracellular space)

46. L-Asparagine exchange
   L-Asparagine <=>  (extracellular space)

47. D-Aspartate exchange
   D-Aspartate <=>  (extracellular space)

48. L-Aspartate exchange
   L-Aspartate <=>  (extracellular space)

49. Beta alanyl L alanine exchange
   Beta alanylL alanine <=>  (extracellular space)

50. Beta alanyl beta alanine exchange
   Beta alanyl beta alanine <=>  (extracellular space)

51. Beta alanyl L glycine exchange
   Beta alanylL glycine <=>  (extracellular space)

52. Beta alanyl L leucine exchange
   Beta alanylL leucine <=>  (extracellular space)

53. Beta Alaninamide exchange
   Beta Alaninamide <=>  (extracellular space)

54. Biotin exchange
   Biotin <=>  (extracellular space)

55. Benzoate exchange
   Benzoate <=>  (extracellular space)

56. Calcium exchange, EC 3.6.3.8
   Calcium <=>  (extracellular space)

57. Exchange reaction for carnosine
   L-Carnosine <=>  (extracellular space)

58. Cellobiose exchange
   Cellobiose <=>  (extracellular space)

59. Cys-Gly exchange
   Cys Gly <=>  (extracellular space)

60. Choline exchange
   Choline <=>  (extracellular space)

61. EX chols LPAREN e RPAREN
   Choline sulfate <=>  (extracellular space)

62. Citrate exchange
   Citrate <=>  (extracellular space)

63. Chloride exchange
   Chloride <=>  (extracellular space)

64. Carboxymycobactin T  R8 carbon  final carbon is carboxyl group  exchange
   Carboxymycobactin T (R=8 carbon, final carbon is carboxyl group) <=>  (extracellular space)

65. CO2 exchange
   CO2 <=>  (extracellular space)

66. EX co LPAREN e RPAREN
   Carbon monoxide <=>  (extracellular space)

67. Co2+ exchange
   Co2+ <=>  (extracellular space)

68. Coprogen exchange
   Coprogen <=>  (extracellular space)

69. Coprogen unloaded (no Fe(III)) exchange
   Coprogen unloaded (no Fe(III)) <=>  (extracellular space)

70. Cu2+ exchange
   Copper <=>  (extracellular space)

71. L-Cysteine exchange
   L-Cysteine <=>  (extracellular space)

72. EX_d23hb_e
   2,3-dihydroxybenzoate <=>  (extracellular space)

73. EX_dachi_e
   Diacetylchitobiose <=>  (extracellular space)

74. Deoxycytidine exchange
   Deoxycytidine <=>  (extracellular space)

75. Deoxy D Ribose exchange
   Deoxyribose <=>  (extracellular space)

76. Enterochelin exchange
   Enterochelin <=>  (extracellular space)

77. Exchange of Flavin adenine dinucleotide oxidized
   Flavin adenine dinucleotide oxidized <=>  (extracellular space)

78. Iron III  chelated carboxymycobactin T  R8 carbon  final carbon is carboxyl group  exchange
   Iron(III) chelated carboxymycobactin T (R=8 carbon, final carbon is carboxyl group) <=>  (extracellular space)

79. Fe2+ exchange
   Fe2+ <=>  (extracellular space)

80. Fe3+ exchange
   Iron (Fe3+) <=>  (extracellular space)

81. Fe(III)dicitrate exchange
   Fe(III)dicitrate <=>  (extracellular space)

82. 2-3-dihydroxybenzoylserine trimer-Fe-III Exchange
   2-3-dihydroxybenzoylserine trimer-Fe-III <=>  (extracellular space)

83. Fe(III)hydroxamate exchange
   Fe(III)hydroxamate <=>  (extracellular space)

84. Fe(III)hydoxamate, unloaded exchange
   Fe(III)hydoxamate, unloaded <=>  (extracellular space)

85. Iron III  chelated mycobactin T exchange
   Iron III chelated mycobactin T <=>  (extracellular space)

86. Ferrypyoverdine  P putida KT2440 specific  exchange
   Ferrypyoverdine P putida KT2440 specific <=>  (extracellular space)

87. Fe-enterobactin exchange
   Fe-enterobactin <=>  (extracellular space)

88. Ferroxamine exchange
   Generic ferrioxamine-Fe-III <=>  (extracellular space)

89. Ferroxamine minus Fe(3) exchange
   Ferroxamine minus Fe(3) <=>  (extracellular space)

90. FMN exchange
   FMN C17H19N4O9P <=>  (extracellular space)

91. EX fol LPAREN e RPAREN
   Folate <=>  (extracellular space)

92. D-Fructose exchange
   D-Fructose <=>  (extracellular space)

93. EX_fuc_e
   L-fuculose <=>  (extracellular space)

94. Beta D-Galactose exchange
   Beta D-Galactose <=>  (extracellular space)

95. D-Galactose exchange
   D-Galactose <=>  (extracellular space)

96. D Galactosamine exchange
   D Galactosamine C6H13NO5 <=>  (extracellular space)

97. Galactitol exchange
   Galactitol <=>  (extracellular space)

98. D-Glucosamine exchange
   D-Glucosamine <=>  (extracellular space)

99. D-Glucose exchange
   D-Glucose <=>  (extracellular space)

100. EX_glc__aD_e
   Alpha D-glucose <=>  (extracellular space)

101. L-Glutamine exchange
   L-Glutamine <=>  (extracellular space)

102. L-Glutamate exchange
   L-Glutamate <=>  (extracellular space)

103. Gly asn L exchange
   Gly asn L <=>  (extracellular space)

104. Gly asp L exchange
   Gly asp L <=>  (extracellular space)

105. Gly-cys exchange
   Gly-Cys <=>  (extracellular space)

106. Glycine exchange
   Glycine <=>  (extracellular space)

107. EX_gly_gln_e
   Gly-Gln <=>  (extracellular space)

108. Gly glu L exchange
   Gly glu L <=>  (extracellular space)

109. EX_gly_leu_e
   Gly-Leu <=>  (extracellular space)

110. Gly-met exchange
   Gly-Met <=>  (extracellular space)

111. Gly-Phe exchange
   Gly-Phe <=>  (extracellular space)

112. Gly pro L exchange
   Gly pro L C7H12N2O3 <=>  (extracellular space)

113. Gly-tyr exchange
   Gly-Tyr <=>  (extracellular space)

114. Glycine betaine exchange
   Glycine betaine <=>  (extracellular space)

115. Glycerol 3-phosphate exchange
   Glycerol 3-phosphate <=>  (extracellular space)

116. EX_glyglygln_e
   Glycine-glycine-glutamine tripeptide <=>  (extracellular space)

117. Reduced glutathione exchange
   Reduced glutathione <=>  (extracellular space)

118. Guanine exchange
   Guanine <=>  (extracellular space)

119. H2O exchange
   H2O <=>  (extracellular space)

120. Hydrogen sulfide exchange
   Hydrogen sulfide <=>  (extracellular space)

121. H+ exchange
   H+ <=>  (extracellular space)

122. EX_ham_e
   Hydroxylamine <=>  (extracellular space)

123. L-Histidine exchange
   L-Histidine <=>  (extracellular space)

124. Hydroquinone exchange
   Hydroquinone <=>  (extracellular space)

125. Hypoxanthine exchange
   Hypoxanthine <=>  (extracellular space)

126. L-Isoleucine exchange
   L-Isoleucine <=>  (extracellular space)

127. Myo-Inositol exchange
   Myo-Inositol <=>  (extracellular space)

128. EX_istfrnA_e
   Iron bound extracellular staphyloferrin A <=>  (extracellular space)

129. EX_istfrnB_e
   Iron bound extracellular staphyloferrin B <=>  (extracellular space)

130. Isethionate exchange
   Isethionate <=>  (extracellular space)

131. K+ exchange
   Potassium <=>  (extracellular space)

132. L-Lactate exchange
   L-Lactate <=>  (extracellular space)

133. Lactose exchange
   Lactose <=>  (extracellular space)

134. L-Leucine exchange
   L-Leucine <=>  (extracellular space)

135. L-Lysine exchange
   L-Lysine <=>  (extracellular space)

136. EX_lysglugly_e
   Lysine-glutamine-glycine tripeptide <=>  (extracellular space)

137. Alpha Methyl D glucoside exchange
   Alpha Methyl D glucoside <=>  (extracellular space)

138. L-Malate exchange
   L-Malate <=>  (extracellular space)

139. Maltose exchange
   Maltose <=>  (extracellular space)

140. EX malthp LPAREN e RPAREN
   Maltoheptaose <=>  (extracellular space)

141. Maltohexaose exchange
   Maltohexaose <=>  (extracellular space)

142. Maltotriose exchange
   Maltotriose <=>  (extracellular space)

143. D-Mannose exchange
   D-Mannose <=>  (extracellular space)

144. 2(alpha-D-Mannosyl)-D-glycerate exchange
   2(alpha-D-Mannosyl)-D-glycerate <=>  (extracellular space)

145. Beta Methylglucoside exchange
   Beta Methylglucoside <=>  (extracellular space)

146. Mycobactin T exchange
   Mycobactin T <=>  (extracellular space)

147. Methanol exchange
   Methanol <=>  (extracellular space)

148. Met L ala L exchange
   Met L ala L C8H16N2O3S <=>  (extracellular space)

149. D-Methionine exchange
   D-Methionine <=>  (extracellular space)

150. L-Methionine exchange
   L-Methionine <=>  (extracellular space)

151. L Methionine S oxide exchange
   L Methionine S oxide <=>  (extracellular space)

152. L-methionine-R-sulfoxide exchange
   L-methionine-R-sulfoxide <=>  (extracellular space)

153. L-Methionine S-oxide exchange
   L-Methionine Sulfoxide <=>  (extracellular space)

154. Mg exchange
   Magnesium <=>  (extracellular space)

155. Mn2+ exchange
   Manganese <=>  (extracellular space)

156. D-Mannitol exchange
   D-Mannitol <=>  (extracellular space)

157. Methanesulfonate exchange
   Methanesulfonate <=>  (extracellular space)

158. (2R,4S)-2-methyl-2,3,3,4-tetrahydroxytetrahydrofuran exchange
   (2R,4S)-2-methyl-2,3,3,4-tetrahydroxytetrahydrofuran <=>  (extracellular space)

159. Ammonia exchange
   Ammonium <=>  (extracellular space)

160. Nitrate exchange
   Nitrate <=>  (extracellular space)

161. O2 exchange
   O2 <=>  (extracellular space)

162. Octadecenoate (n-C18:1) exchange
   Octadecenoate (n-C18:1) <=>  (extracellular space)

163. L-Phenylalanine exchange
   L-Phenylalanine <=>  (extracellular space)

164. Protoheme exchange
   Protoheme <=>  (extracellular space)

165. Phosphate exchange
   Phosphate <=>  (extracellular space)

166. (R)-Pantothenate exchange
   (R)-Pantothenate <=>  (extracellular space)

167. Propanoyl phosphate exchange
   Propanoyl phosphate <=>  (extracellular space)

168. EX_ppat_e
   Phosphonate <=>  (extracellular space)

169. L-Proline exchange
   L-Proline <=>  (extracellular space)

170. L-Prolinylglycine exchange
   L-Prolinylglycine <=>  (extracellular space)

171. EX_prohisglu_e
   Proline-histidine-glutamine tripeptide <=>  (extracellular space)

172. Putrescine exchange
   Putrescine <=>  (extracellular space)

173. Pyoverdine  P putida specific  exchange
   Pyoverdine P putida specific <=>  (extracellular space)

174. Raffinose exchange
   Raffinose <=>  (extracellular space)

175. D-Ribose exchange
   D-Ribose <=>  (extracellular space)

176. Riboflavin exchange
   Riboflavin C17H20N4O6 <=>  (extracellular space)

177. EX s LPAREN e RPAREN
   Sulfur <=>  (extracellular space)

178. Salmochelin-S2 Exchange
   Salmochelin-S2 <=>  (extracellular space)

179. Salmochelin-S2-Fe-III Exchange
   Salmochelin-S2-Fe-III <=>  (extracellular space)

180. Salmochelin S4 exchange
   Salmochelin-S4 <=>  (extracellular space)

181. Salmochelin S4 Fe III exchange
   Salmochelin-S4-Fe-III <=>  (extracellular space)

182. Salicin exchange
   Salicin <=>  (extracellular space)

183. D-Sorbitol exchange
   D-Sorbitol <=>  (extracellular space)

184. Selenate exchange
   Selenate <=>  (extracellular space)

185. D-Serine exchange
   D-Serine <=>  (extracellular space)

186. L-Serine exchange
   L-Serine <=>  (extracellular space)

187. EX_serglugly_e
   Serine-glutamine-glycine tripeptide <=>  (extracellular space)

188. Selenite exchange
   Selenite <=>  (extracellular space)

189. Sulfate exchange
   Sulfate <=>  (extracellular space)

190. Spermidine exchange
   Spermidine <=>  (extracellular space)

191. EX_stfrnA_e
   Staphyloferrin A <=>  (extracellular space)

192. EX_stfrnB_e
   Staphyloferrin B <=>  (extracellular space)

193. Sucrose exchange
   Sucrose <=>  (extracellular space)

194. EX_tgt_e
   Tagatose <=>  (extracellular space)

195. Thiamin exchange
   Thiamin <=>  (extracellular space)

196. L-Threonine exchange
   L-Threonine <=>  (extracellular space)

197. Thymine exchange
   Thymine <=>  (extracellular space)

198. EX_tmam_e
   Trimethylamine <=>  (extracellular space)

199. Trehalose exchange
   Trehalose <=>  (extracellular space)

200. L-Tryptophan exchange
   L-Tryptophan <=>  (extracellular space)

201. L-Tyrosine exchange
   L-Tyrosine <=>  (extracellular space)

202. Uracil exchange
   Uracil <=>  (extracellular space)

203. Urea exchange
   Urea <=>  (extracellular space)

204. L-Valine exchange
   L-Valine <=>  (extracellular space)

205. Xanthine exchange
   Xanthine <=>  (extracellular space)

206. D-Xylose exchange
   D-Xylose <=>  (extracellular space)

207. Zinc exchange
   Zinc <=>  (extracellular space)

Genes: CLOINNGCF_023008265_10465, CLOINNGCF_023008265_00545, CLOINNGCF_023008265_01845, CLOINNGCF_023008265_08820, CLOINNGCF_023008265_02805, CLOINNGCF_023008265_09760, CLOINNGCF_023008265_00090, CLOINNGCF_023008265_00095